Streptomycin biosynthesis in an organism or community that the file does not name
Subsystem of bin8.mdl (vicru93/Community-scale-metabolic-modelling-in-AD), a genome-scale metabolic model of an organism or community that the file does not name. It holds 3 reactions and 14 genes.
The model file names no subsystems; reactions are grouped by the subsystem or pathway that their identifiers have in BiGG, VMH, KEGG or MetaCyc, so a group may be only a fragment of its pathway.

1. 1D-myo-Inositol 3-phosphate phosphohydrolase, EC 3.1.3.25
   H2O + Inositol 3-phosphate → Phosphate + L-Inositol  (cytosol)
   Genes: bin8_SPAdes_re-assembly_contigs.fa_assembly.RAST.CDS.180_mRNA and bin8_SPAdes_re-assembly_contigs.fa_assembly.RAST.CDS.180
   Rhea 30740, 30742; KEGG R01187; MetaNetX MNXR101574

2. myo-Inositol:NAD+ 2-oxidoreductase, EC 1.1.1.18
   NAD + L-Inositol ⇌ NADH + H+ + 2-Inosose  (cytosol)
   Genes: (bin8_SPAdes_re-assembly_contigs.fa_assembly.RAST.CDS.571_mRNA and bin8_SPAdes_re-assembly_contigs.fa_assembly.RAST.CDS.1280_mRNA and bin8_SPAdes_re-assembly_contigs.fa_assembly.RAST.CDS.571 and bin8_SPAdes_re-assembly_contigs.fa_assembly.RAST.CDS.1280) or (bin8_SPAdes_re-assembly_contigs.fa_assembly.RAST.CDS.37_mRNA and bin8_SPAdes_re-assembly_contigs.fa_assembly.RAST.CDS.37 and bin8_SPAdes_re-assembly_contigs.fa_assembly.RAST.CDS.3 and bin8_SPAdes_re-assembly_contigs.fa_assembly.RAST.CDS.3_mRNA)
   Rhea 16952; KEGG R01183; MetaNetX MNXR100842

3. ATP:D-glucose 6-phosphotransferase, EC 2.7.1.2, 2.7.1.1
   ATP + D-Glucose ⇌ ADP + H+ + D-glucose-6-phosphate  (cytosol)
   Genes: bin8_SPAdes_re-assembly_contigs.fa_assembly.RAST.CDS.866_mRNA and bin8_SPAdes_re-assembly_contigs.fa_assembly.RAST.CDS.470_mRNA and bin8_SPAdes_re-assembly_contigs.fa_assembly.RAST.CDS.866 and bin8_SPAdes_re-assembly_contigs.fa_assembly.RAST.CDS.470
   Rhea 17828; KEGG R00299; MetaNetX MNXR140070, MNXR100612